Cardiolipin Biosynthesis CL(20:5(5Z,8Z,11Z,14Z,17Z)/18:4(6Z,9Z,12Z,15Z)/18:0/18:2(9Z,12Z)) (SMP0326859)

Organism: Mus musculus
Category: Metabolite Pathway / Metabolic

Summary
Cardiolipin (CL) is an important component of the inner mitochondrial membrane where it constitutes about 20% of the total lipid composition. It is essential for the optimal function of numerous enzymes that are involved in mitochondrial energy metabolism (Wikipedia). Cardiolipin biosynthesis occurs mainly in the mitochondria, but there also exists an alternative synthesis route for CDP-diacylglycerol that takes place in the endoplasmic reticulum. This second route may supplement this pathway. All membrane-localized enzymes are coloured dark green in the image. First, dihydroxyacetone phosphate (or glycerone phosphate) from glycolysis is used by the cytosolic enzyme glycerol-3-phosphate dehydrogenase [NAD(+)] to synthesize sn-glycerol 3-phosphate. Second, the mitochondrial outer membrane enzyme glycerol-3-phosphate acyltransferase esterifies an acyl-group to the sn-1 position of sn-glycerol 3-phosphate to form 1-acyl-sn-glycerol 3-phosphate (lysophosphatidic acid or LPA). Third, the enzyme 1-acyl-sn-glycerol-3-phosphate acyltransferase converts LPA into phosphatidic acid (PA or 1,2-diacyl-sn-glycerol 3-phosphate) by esterifying an acyl-group to the sn-2 position of the glycerol backbone. PA is then transferred to the inner mitochondrial membrane to continue cardiolipin synthesis. Fourth, magnesium-dependent phosphatidate cytidylyltransferase catalyzes the conversion of PA into CDP-diacylglycerol. Fifth, CDP-diacylglycerol--glycerol-3-phosphate 3-phosphatidyltransferase synthesizes phosphatidylglycerophosphate (PGP). Sixth, phosphatidylglycerophosphatase and protein-tyrosine phosphatase dephosphorylates PGP to form phosphatidylglycerol (PG). Last, cardiolipin synthase catalyzes the synthesis of cardiolipin by transferring a phosphatidyl group from a second CDP-diacylglycerol to PG. It requires a divalent metal cation cofactor.

Reactions among these elements
1. Dihydroxyacetone phosphate + NADH => Glycerol 3-phosphate + NAD; catalyst: Glycerol-3-phosphate dehydrogenase [NAD(+)], cytoplasmic (Gpd1)
2. Eicosapentaenoyl-CoA + Glycerol 3-phosphate => Coenzyme A + LysoPA(20:5(5Z,8Z,11Z,14Z,17Z)/0:0); catalyst: Glycerol-3-phosphate acyltransferase (Gpam)

Proteins
Glycerol-3-phosphate dehydrogenase [NAD(+)], cytoplasmic (Gpd1, P13707); Glycerol-3-phosphate dehydrogenase [NAD(+)], cytoplasmic (Gpd1, Q5DTS5); 1-Acyl-sn-glycerol-3-phosphate acyltransferase epsilon (Agpat5, Q9D1E8); 1-acyl-sn-glycerol-3-phosphate acyltransferase epsilon (Agpat5, Q8CGN6); Phosphatidate cytidylyltransferase 2 (Cds2, Q99L43); Phosphatidate cytidylyltransferase 2 (Cds2, Q6NSU1); CDP-diacylglycerol--glycerol-3-phosphate 3-phosphatidyltransferase, mitochondrial (Pgs1, Q8BHF7); CDP-diacylglycerol--glycerol-3-phosphate 3-phosphatidyltransferase, mitochondrial (Pgs1, Q8R4R7); Phosphatidylglycerophosphatase and protein-tyrosine phosphatase 1 (Ptpmt1, Q66GT5); Phosphatidylglycerophosphatase and protein-tyrosine phosphatase 1 (Ptpmt1, Q9D622); Glycerol-3-phosphate acyltransferase; Cardiolipin synthase

Genes in the diagram
Gpam, Crls1

Metabolites
CDP-DG(18:0/18:2(9Z,12Z)); Coenzyme A; Cytidine monophosphate; Cytidine triphosphate; Dihydroxyacetone phosphate; Eicosapentaenoyl-CoA; Glycerol 3-phosphate; Hydrogen Ion; LysoPA(20:5(5Z,8Z,11Z,14Z,17Z)/0:0); NAD; NADH; PA(20:5(5Z,8Z,11Z,14Z,17Z)/18:4(6Z,9Z,12Z,15Z)); PG(16:0/16:0); Phosphate; Pyrophosphate; Stearidonoyl-CoA; Water

References
PMID 3027100, PMID 3755721, PMID 3015943, PMID 1721057, PMID 16682971, PMID 16141072